Lactobacillus kefiri DSM 20587 = JCM 5818 (Tjmoutinho/Lactobacillus): Lysine biosynthesis
Organism: Lentilactobacillus kefiri DSM 20587 = JCM 5818
7 reactions and 4 genes.
The model file names no subsystems; reactions are grouped by the subsystem or pathway that their identifiers have in BiGG, VMH, KEGG or MetaCyc, so a group may be only a fragment of its pathway.

1. N6-Acetyl-LL-2,6-diaminoheptanedioate amidohydrolase (rxn01972_c), EC 3.5.1.47
   H2O + N-acetyl-LL-2,6-diaminopimelate <=> Acetate + LL-2,6-Diaminopimelate  (cytosol)
   Genes: 1423764_._5_._peg_._1755

2. LL-2,6-Diaminoheptanedioate 2-epimerase (rxn01974_c), EC 5.1.1.7
   LL-2,6-Diaminopimelate <=> meso-2,6-Diaminopimelate  (cytosol)
   Genes: 1423764_._5_._peg_._1760

3. meso-2,6-diaminoheptanedioate carboxy-lyase (L-lysine-forming) (rxn00313_c), EC 4.1.1.20
   H+ + meso-2,6-Diaminopimelate <=> CO2 + L-Lysine  (cytosol)
   Genes: 1423764_._5_._peg_._1757

4. UDP-N-acetylmuramoyl-L-alanyl-D-glutamate:(L)-meso-2,6-diaminoheptanedioate gamma-ligase (ADP-forming) (rxn02011_c), EC 6.3.2.13
   ATP + meso-2,6-Diaminopimelate + UDP-N-acetylmuramoyl-L-alanyl-D-glutamate => ADP + Phosphate + H+ + UDP-N-acetylmuramoyl-L-alanyl-D-gamma-glutamyl-meso-2-6-diaminopimelate  (cytosol)

5. UDP-N-acetylmuramoyl-L-alanyl-D-glutamyl-meso-2,6-diaminoheptanedioate:D-alanyl-D-alanine ligase(ADP-forming) (rxn03164_c), EC 6.3.2.10, 6.3.2.15
   ATP + Ala-Ala + UDP-N-acetylmuramoyl-L-alanyl-D-gamma-glutamyl-meso-2-6-diaminopimelate => ADP + Phosphate + H+ + UDP-N-acetylmuramoyl-L-alanyl-D-glutamyl-6-carboxy-L-lysyl-D-alanyl- D-alanine  (cytosol)

6. rxn03012 (rxn03012_c), EC 3.5.99.-
   L-2-Amino-6-oxopimelate => H2O + H+ + tetrahydrodipicolinate  (cytosol)

7. Acetyl-CoA:L-2,3,4,5-tetrahydrodipicolinate N2-acetyltransferase (rxn03030_c), EC 2.3.1.89
   H2O + Acetyl-CoA + tetrahydrodipicolinate <=> CoA + L-2-Acetamido-6-oxopimelate  (cytosol)
   Genes: 1423764_._5_._peg_._1756

Genes: 1423764_._5_._peg_._1756, 1423764_._5_._peg_._1760, 1423764_._5_._peg_._1755, 1423764_._5_._peg_._1757